Bacterial secretion system - Burkholderia oklahomensis C6786
KEGG pathway boc03070
Organism: Burkholderia oklahomensis C6786 (Prokaryotes > Bacteria > Betaproteobacteria > Burkholderia)
Genes are placed on KEGG's reference pathway by orthology. The organism may not use every step.
Class: Environmental Information Processing > Membrane transport

Gram-negative bacteria secrete a wide range of proteins whose functions include biogenesis of organelles, such as pilli and flagella, nutrient acquisition, virulence, and efflux of drugs and other toxins. Six distinct secretion systems have been shown to mediate protein export through the inner and outer membranes of Gram-negative bacteria. These pathways are highly conserved throughout the Gram-negative bacterial species. In Gram-positive bacteria, secreted proteins are commonly translocated across the single membrane by the Sec pathway or the two-arginine (Tat) pathway.

Genes
- BG90_1937: outer membrane efflux family protein [K12340]
- BG90_5158: outer membrane efflux family protein [K12340]
- eprI (BG90_4775): type III secretion apparatus needle protein [K03221]
- eprI (BG90_5230): type III secretion apparatus needle protein [K03221]
- BG90_4900: type II/III secretion system family protein [K03219]
- BG90_4911: type III secretion outer membrane pore, YscC/HrcC family [K03219]
- BG90_5221: type III secretion outer membrane pore, YscC/HrcC family [K03219]
- BG90_5638: type III secretion outer membrane pore, YscC/HrcC family [K03219]
- BG90_4879: type III secretion apparatus lipoprotein, YscJ/HrcJ family [K03222]
- BG90_5228: type III secretion apparatus lipoprotein, YscJ/HrcJ family [K03222]
- BG90_5645: type III secretion apparatus lipoprotein, YscJ/HrcJ family [K03222]
- epaP (BG90_4886): type III secretion apparatus protein, YscR/HrcR family [K03226]
- epaP (BG90_5211): type III secretion apparatus protein, YscR/HrcR family [K03226]
- epaP (BG90_5652): type III secretion apparatus protein, YscR/HrcR family [K03226]
- BG90_4887: type III secretion, HrpO family protein [K03227]
- BG90_5210: type III secretion, HrpO family protein [K03227]
- BG90_5653: type III secretion, HrpO family protein [K03227]
- epaR (BG90_4874): type III secretion apparatus protein SpaR/YscT/HrcT [K03228]
- epaR (BG90_5209): type III secretion apparatus protein SpaR/YscT/HrcT [K03228]
- epaR (BG90_5640): type III secretion apparatus protein SpaR/YscT/HrcT [K03228]
- BG90_4882: type III secretion, YscU/HrpY family protein [K03229]
- escU (BG90_5208): escU [K03229]
- BG90_5648: flhB HrpN YscU SpaS family protein [K03229]
- invA (BG90_4781): invasion protein invA [K03230]
- BG90_4883: type III secretion, HrcV family protein [K03230]
- BG90_5216: type III secretion, HrcV family protein [K03230]
- BG90_5649: type III secretion, HrcV family protein [K03230]
- BG90_4876: type III secretion apparatus H+-transporting two-sector ATPase [K03224; EC 7.4.2.8]
- BG90_5215: type III secretion apparatus H+-transporting two-sector ATPase [K03224; EC 7.4.2.8]
- BG90_5642: type III secretion apparatus H+-transporting two-sector ATPase [K03224; EC 7.4.2.8]
- epaO (BG90_4786): type III secretion apparatus protein, YscQ/HrcQ family [K03225]
- epaO (BG90_4885): type III secretion apparatus protein, YscQ/HrcQ family [K03225]
- epaO (BG90_5212): type III secretion apparatus protein, YscQ/HrcQ family [K03225]
- epaO (BG90_5651): type III secretion apparatus protein, YscQ/HrcQ family [K03225]
- BG90_4877: type III secretion apparatus protein, HrpE/YscL family [K03223]
- BG90_5643: type III secretion apparatus protein, HrpE/YscL family [K03223]
- gspD (BG90_1571): type II secretion system protein D [K02453]
- BG90_1568: type IV pilus biogenesis family protein [K02452]
- gspF (BG90_1569): type II secretion system protein F [K02455]
- gspG (BG90_1567): type II secretion system protein G [K02456]
- gspH (BG90_1566): type II secretion system protein H [K02457]
- gspI (BG90_1565): type II secretion system protein I [K02458]
- BG90_1564: putative general secretion pathway protein J [K02459]
- BG90_1563: type II secretion system (T2SS), K family protein [K02460]
- gspL (BG90_1562): type II secretion system protein L [K02461]
- BG90_1561: type II secretion system (T2SS), M family protein [K02462]
- gspE (BG90_1570): type II secretion system protein E [K02454; EC 7.4.2.8]
- secD (BG90_2195): export membrane protein SecD [K03072]
- secF (BG90_2194): export membrane protein SecF [K03074]
- secE (BG90_1787): preprotein translocase, SecE subunit [K03073]
- secG (BG90_395): preprotein translocase, SecG subunit [K03075]
- secY (BG90_1821): preprotein translocase, SecY subunit [K03076]
- yajC (BG90_2196): preprotein translocase, YajC subunit [K03210]
- yidC (BG90_1498): membrane protein insertase [K03217]
- secA (BG90_2024): preprotein translocase, SecA subunit [K03070; EC 7.4.2.8]
- ftsY (BG90_1072): signal recognition particle-docking protein FtsY [K03110]
- secB (BG90_1141): protein-export chaperone SecB [K03071]
- ffh (BG90_2073): signal recognition particle protein [K03106; EC 3.6.5.4]
- tatA (BG90_1890): twin arginine-targeting translocase, TatA/E family protein [K03116]
- tatB (BG90_1891): twin arginine-targeting protein translocase TatB [K03117]
- tatC (BG90_1892): twin arginine-targeting protein translocase TatC [K03118]
- BG90_1913: Rhs element Vgr family protein [K11904]
- BG90_2765: Rhs element Vgr family protein [K11904]
- BG90_2880: Rhs element Vgr family protein [K11904]
- BG90_4294: Rhs element Vgr family protein [K11904]
- BG90_4814: Rhs element Vgr family protein [K11904]
- BG90_50: Rhs element Vgr family protein [K11904]
- BG90_5606: Rhs element Vgr family protein [K11904]
- BG90_5965: Rhs element Vgr family protein [K11904]
- BG90_5966: Rhs element Vgr family protein [K11904]
- BG90_1926: type VI secretion system effector, Hcp1 family protein [K11903]
- hcpC (BG90_4819): major exported protein [K11903]
- BG90_5616: type VI secretion system effector, Hcp1 family protein [K11903]
- BG90_5971: hypothetical protein [K11903]
- BG90_1922: type VI secretion lipofamily protein [K11906]
- BG90_4280: type VI secretion lipofamily protein [K11906]
- BG90_5617: type VI secretion lipofamily protein [K11906]
- BG90_5960: type VI secretion lipofamily protein [K11906]
- BG90_1934: intracellular multiplication and macrophage-killing family protein [K11891]
- BG90_4283: intracellular multiplication and macrophage-killing family protein [K11891]
- BG90_4806: hypothetical protein [K11891]
- BG90_5620: intracellular multiplication and macrophage-killing family protein [K11891]
- BG90_5957: intracellular multiplication and macrophage-killing family protein [K11891]
- BG90_1920: type IV/VI secretion system, DotU family domain protein [K11892]
- BG90_4282: type VI secretion system peptidoglycan-associated domain protein [K11892]
- BG90_4807: type IV/VI secretion system, DotU family domain protein [K11892]
- BG90_5619: type VI secretion system peptidoglycan-associated domain protein [K11892]
- BG90_5958: type IV/VI secretion system, DotU family domain protein [K11892]
- clpV (BG90_1930): type VI secretion ATPase, ClpV1 family [K11907]
- clpV (BG90_4293): type VI secretion ATPase, ClpV1 family [K11907]
- clpV (BG90_4815): type VI secretion ATPase, ClpV1 family [K11907]
- clpV (BG90_5613): type VI secretion ATPase, ClpV1 family [K11907]
- clpV (BG90_5967): type VI secretion ATPase, ClpV1 family [K11907]
